One subsystem of bin_7_acI-B2 (joshamilton/Hamilton_acI_2017), a genome-scale metabolic model of an organism or community that the file does not name: 11 reactions and 10 genes.
The model file names no subsystems; reactions are grouped by the subsystem or pathway that their identifiers have in BiGG, VMH, KEGG or MetaCyc, so a group may be only a fragment of its pathway.

1. ATP: 4-(Cytidine 5'-diphospho)-2-C-methyl-D-erythritol, EC 2.7.1.148
   4--cytidine5-diphospho-2-C-methyl-D-erythritol <-> 2-phospho-4--cytidine5-diphospho-2-C-methyl-D-erythritol  (cytosol)
   Genes: bin_7_acI-B2_CDS_2768

2. 2-Phospho-4-(cytidine 5'-diphospho)-2-C-methyl-D-erythritol, EC 4.6.1.12
   2-phospho-4--cytidine5-diphospho-2-C-methyl-D-erythritol <-> CMP + 2-C-methyl-D-erythritol2-4-cyclodiphosphate  (cytosol)
   Genes: bin_7_acI-B2_CDS_2624

3. isopentenyl-diphosphate:NAD(P)+ oxidoreductase, EC 1.17.1.2
   1-Hydroxy-2-methyl-2-butenyl 4-diphosphate -> Isopentenyldiphosphate  (cytosol)
   Genes: bin_7_acI-B2_CDS_3246

4. trans,trans-Farnesyl-diphosphate:isopentenyl-diphosphate, EC 2.5.1.29
   Isopentenyldiphosphate + Farnesyldiphosphate -> Geranylgeranyl diphosphate  (cytosol)
   Genes: (bin_7_acI-B2_CDS_3416 or bin_7_acI-B2_CDS_2060) or (bin_7_acI-B2_CDS_2178 or bin_7_acI-B2_CDS_2998 or bin_7_acI-B2_CDS_3174)

5. di-trans,poly-cis-Decaprenyl-diphosphate:isopentenyl-diphosphate, EC 2.5.1.31
   7 Isopentenyldiphosphate + trans,trans,cis-Geranylgeranyl diphosphate -> Bactoprenyl diphosphate  (cytosol)
   Genes: bin_7_acI-B2_CDS_2854

6. Geranyl-diphosphate:isopentenyl-diphosphate geranyltrans-transferase, EC 2.5.1.10
   Isopentenyldiphosphate + Geranyldiphosphate -> Farnesyldiphosphate  (cytosol)
   Genes: (bin_7_acI-B2_CDS_3416 or bin_7_acI-B2_CDS_2060) or unknown genes and (bin_7_acI-B2_CDS_2178 or bin_7_acI-B2_CDS_2998 or bin_7_acI-B2_CDS_3174) and unknown gene)

7. Dimethylallyl-diphosphate:isopentenyl-diphosphate, EC 2.5.1.1
   Isopentenyldiphosphate + DMAPP -> Geranyldiphosphate  (cytosol)
   Genes: unknown genes and (bin_7_acI-B2_CDS_2178 or bin_7_acI-B2_CDS_2998 or bin_7_acI-B2_CDS_3174) and unknown gene

8. dimethyallyl diphosphate:NADP+ oxidoreductase, EC 1.17.1.2
   1-Hydroxy-2-methyl-2-butenyl 4-diphosphate -> DMAPP  (cytosol)
   Genes: bin_7_acI-B2_CDS_3246

9. 1-Deoxy-D-xylulose-5-phosphate isomeroreductase, EC 1.1.1.267
   2-C-methyl-D-erythritol4-phosphate <-> 1-deoxy-D-xylulose5-phosphate  (cytosol)
   Genes: bin_7_acI-B2_CDS_2420

10. 1-hydroxy-2-methyl-2-(E)-butenyl 4-diphosphate reductase (ipdp), EC 1.17.1.2
   1-Hydroxy-2-methyl-2-butenyl 4-diphosphate -> Isopentenyldiphosphate  (cytosol)
   Genes: bin_7_acI-B2_CDS_3246

11. 1-hydroxy-2-methyl-2-(E)-butenyl 4-diphosphate reductase (dmpp), EC 1.17.1.2
   1-Hydroxy-2-methyl-2-butenyl 4-diphosphate -> DMAPP  (cytosol)
   Genes: bin_7_acI-B2_CDS_3246

Genes: bin_7_acI-B2_CDS_2624, bin_7_acI-B2_CDS_3416, bin_7_acI-B2_CDS_2060, bin_7_acI-B2_CDS_2178, bin_7_acI-B2_CDS_2998, bin_7_acI-B2_CDS_3174, bin_7_acI-B2_CDS_2768, bin_7_acI-B2_CDS_2854, bin_7_acI-B2_CDS_3246, bin_7_acI-B2_CDS_2420

Subsystem: Terpenoid backbone biosynthesis